Cardiolipin Biosynthesis CL(18:1(9Z)/14:0/16:0/16:0) (SMP0213858)

Organism: Homo sapiens
Category: Metabolite Pathway / Metabolic

Reactions among these elements
1. Dihydroxyacetone phosphate + NADH => Glycerol 3-phosphate + NAD; catalysed by Glycerol-3-phosphate dehydrogenase [NAD(+)], cytoplasmic (GPD1)
2. Oleoyl-CoA + Glycerol 3-phosphate => Coenzyme A + LysoPA(18:1(9Z)/0:0); catalysed by Glycerol-3-phosphate acyltransferase (GPAM), glycerol-3-phosphate acyltransferase

Proteins
Glycerol-3-phosphate dehydrogenase [NAD(+)], cytoplasmic (GPD1, P21695); 1-Acyl-sn-glycerol-3-phosphate acyltransferase epsilon (AGPAT5, Q9NUQ2); Phosphatidate cytidylyltransferase 2 (CDS2, O95674); CDP-diacylglycerol--glycerol-3-phosphate 3-phosphatidyltransferase, mitochondrial (PGS1, Q32NB8); Phosphatidylglycerophosphatase and protein-tyrosine phosphatase 1 (PTPMT1, Q8WUK0); Cardiolipin synthase (CRLS1, Q9UJA2); Glycerol-3-phosphate acyltransferase

Genes in the diagram
GPAM

Metabolites
CDP-DG(16:0/16:0); CDP-DG(18:1(9Z)/14:0); Coenzyme A; Cytidine monophosphate; Cytidine triphosphate; Dihydroxyacetone phosphate; Glycerol 3-phosphate; Hydrogen Ion; LysoPA(18:1(9Z)/0:0); NAD; NADH; Oleoyl-CoA; PA(18:1(9Z)/14:0); PG(16:0/16:0); PGP(18:1(9Z)/14:0); Phosphate; Pyrophosphate; Tetradecanoyl-CoA ; Water

Summary
Cardiolipin (CL) is an important component of the inner mitochondrial membrane where it constitutes about 20% of the total lipid composition. It is essential for the optimal function of numerous enzymes that are involved in mitochondrial energy metabolism (Wikipedia). Cardiolipin biosynthesis occurs mainly in the mitochondria, but there also exists an alternative synthesis route for CDP-diacylglycerol that takes place in the endoplasmic reticulum. This second route may supplement this pathway. All membrane-localized enzymes are coloured dark green in the image. First, dihydroxyacetone phosphate (or glycerone phosphate) from glycolysis is used by the cytosolic enzyme glycerol-3-phosphate dehydrogenase [NAD(+)] to synthesize sn-glycerol 3-phosphate. Second, the mitochondrial outer membrane enzyme glycerol-3-phosphate acyltransferase esterifies an acyl-group to the sn-1 position of sn-glycerol 3-phosphate to form 1-acyl-sn-glycerol 3-phosphate (lysophosphatidic acid or LPA). Third, the enzyme 1-acyl-sn-glycerol-3-phosphate acyltransferase converts LPA into phosphatidic acid (PA or 1,2-diacyl-sn-glycerol 3-phosphate) by esterifying an acyl-group to the sn-2 position of the glycerol backbone. PA is then transferred to the inner mitochondrial membrane to continue cardiolipin synthesis. Fourth, magnesium-dependent phosphatidate cytidylyltransferase catalyzes the conversion of PA into CDP-diacylglycerol. Fifth, CDP-diacylglycerol--glycerol-3-phosphate 3-phosphatidyltransferase synthesizes phosphatidylglycerophosphate (PGP). Sixth, phosphatidylglycerophosphatase and protein-tyrosine phosphatase dephosphorylates PGP to form phosphatidylglycerol (PG). Last, cardiolipin synthase catalyzes the synthesis of cardiolipin by transferring a phosphatidyl group from a second CDP-diacylglycerol to PG. It requires a divalent metal cation cofactor.

References
PMID 16678169, PMID 21173190, PMID 22409430, PMID 16460752, PMID 24549054, PMID 7772607, PMID 14702039, PMID 17974005